Purine and Pyrimidine Biosynthesis in an organism or community that the file does not name
Subsystem of P1_G12 (Mvgnu/glyclact), a genome-scale metabolic model of an organism or community that the file does not name. It holds 28 reactions and 34 genes.
The model file names no subsystems; reactions are grouped by the subsystem or pathway that their identifiers have in BiGG, VMH, KEGG or MetaCyc, so a group may be only a fragment of its pathway.

1. Phosphoribosylaminoimidazole carboxylase (mutase rxn) (AIRC3), EC 5.4.99.18
   5-amino-1-(5-phospho-D-ribosyl)imidazole-4-carboxylate <-> 5-phosphoribosyl-5-carboxyaminoimidazole  (cytosol)
   Genes: KJGGLKMO_01942

2. Aspartate carbamoyltransferase (ASPCT), EC 2.1.3.2
   L-Aspartate + Carbamoyl phosphate -> N-Carbamoyl-L-aspartate + H+ + Phosphate  (cytosol)
   Genes: KJGGLKMO_03700 or (KJGGLKMO_03700 and KJGGLKMO_03701)

3. Dihydroorotase (DHORTS), EC 3.5.2.3
   (S)-Dihydroorotate + H2O <-> N-Carbamoyl-L-aspartate + H+  (cytosol)
   Genes: KJGGLKMO_00032 or KJGGLKMO_03724 or KJGGLKMO_03927

4. CTP synthase (glutamine) (CTPS2), EC 6.3.4.2
   ATP + L-Glutamine + H2O + UTP -> ADP + CTP + L-Glutamate + 2 H+ + Phosphate  (cytosol)
   Genes: KJGGLKMO_00177 or KJGGLKMO_02187

5. Dihydoorotic acid dehydrogenase (quinone8) (DHORD2)
   (S)-Dihydroorotate + Ubiquinone-8 -> Orotate + Ubiquinol-8  (cytosol)
   Genes: KJGGLKMO_03290

6. Orotate phosphoribosyltransferase (ORPT), EC 2.4.2.10
   Orotidine 5'-phosphate + Diphosphate <-> Orotate + 5-Phospho-alpha-D-ribose 1-diphosphate  (cytosol)
   Genes: KJGGLKMO_02693

7. Glutamine phosphoribosyldiphosphate amidotransferase (GLUPRT), EC 2.4.2.14
   L-Glutamine + H2O + 5-Phospho-alpha-D-ribose 1-diphosphate -> L-Glutamate + Diphosphate + 5-Phospho-beta-D-ribosylamine  (cytosol)
   Genes: KJGGLKMO_01552

8. Phosphoribosylglycinamide synthase (PRAGSr), EC 6.3.4.13
   ATP + Glycine + 5-Phospho-beta-D-ribosylamine <-> ADP + N1-(5-Phospho-D-ribosyl)glycinamide + H+ + Phosphate  (cytosol)
   Genes: KJGGLKMO_04678

9. Phosphoribosylglycinamide formyltransferase (GARFT), EC 2.1.2.2
   10-Formyltetrahydrofolate + N1-(5-Phospho-D-ribosyl)glycinamide <-> N2-Formyl-N1-(5-phospho-D-ribosyl)glycinamide + H+ + 5,6,7,8-Tetrahydrofolate  (cytosol)
   Genes: KJGGLKMO_03938

10. Phosphoribosylformylglycinamidine synthase (PRFGS), EC 6.3.5.3
   ATP + N2-Formyl-N1-(5-phospho-D-ribosyl)glycinamide + L-Glutamine + H2O -> ADP + 2-(Formamido)-N1-(5-phospho-D-ribosyl)acetamidine + L-Glutamate + 2 H+ + Phosphate  (cytosol)
   Genes: KJGGLKMO_04010

11. Phosphoribosylaminoimidazole synthase (PRAIS), EC 6.3.3.1
   ATP + 2-(Formamido)-N1-(5-phospho-D-ribosyl)acetamidine -> ADP + 5-amino-1-(5-phospho-D-ribosyl)imidazole + H+ + Phosphate  (cytosol)
   Genes: KJGGLKMO_03937

12. Phosphoribosylaminoimidazole carboxylase (AIRC2), EC 6.3.4.18
   5-amino-1-(5-phospho-D-ribosyl)imidazole + ATP + Bicarbonate -> 5-phosphoribosyl-5-carboxyaminoimidazole + ADP + H+ + Phosphate  (cytosol)
   Genes: KJGGLKMO_01941

13. Phosphoribosylaminoimidazolecarboxamide formyltransferase (AICART), EC 2.1.2.3
   10-Formyltetrahydrofolate + 5-Amino-1-(5-Phospho-D-ribosyl)imidazole-4-carboxamide <-> 5-Formamido-1-(5-phospho-D-ribosyl)imidazole-4-carboxamide + 5,6,7,8-Tetrahydrofolate  (cytosol)
   Genes: KJGGLKMO_04677

14. IMP cyclohydrolase (IMPC), EC 2.1.2.3, 3.5.4.10
   H2O + IMP <-> 5-Formamido-1-(5-phospho-D-ribosyl)imidazole-4-carboxamide  (cytosol)
   Genes: KJGGLKMO_04677

15. GAR transformylase-T (GART), EC 2.1.2.-
   ATP + Formate + N1-(5-Phospho-D-ribosyl)glycinamide -> ADP + N2-Formyl-N1-(5-phospho-D-ribosyl)glycinamide + H+ + Phosphate  (cytosol)
   Genes: KJGGLKMO_00961

16. Dihydroorotic acid (menaquinone-8) (DHORD5)
   (S)-Dihydroorotate + Menaquinone 8 -> Menaquinol 8 + Orotate  (cytosol)
   Genes: KJGGLKMO_03290

17. Orotidine-5'-phosphate decarboxylase (OMPDC), EC 4.1.1.23
   H+ + Orotidine 5'-phosphate -> CO2 + UMP  (cytosol)
   Genes: KJGGLKMO_00778

18. Phosphoribosylaminoimidazolesuccinocarboxamide synthase (PRASCSi), EC 6.3.2.6
   5-amino-1-(5-phospho-D-ribosyl)imidazole-4-carboxylate + L-Aspartate + ATP -> (S)-2-[5-Amino-1-(5-phospho-D-ribosyl)imidazole-4-carboxamido]succinate + ADP + H+ + Phosphate  (cytosol)
   Genes: KJGGLKMO_03922

19. Adenylosuccinate lyase (ADSL2r), EC 4.3.2.2
   (S)-2-[5-Amino-1-(5-phospho-D-ribosyl)imidazole-4-carboxamido]succinate <-> 5-Amino-1-(5-Phospho-D-ribosyl)imidazole-4-carboxamide + Fumarate  (cytosol)
   Genes: KJGGLKMO_00140

20. Adenylsuccinate lyase (ADSL1r), EC 4.3.2.2
   N6-(1,2-Dicarboxyethyl)-AMP <-> AMP + Fumarate  (cytosol)
   Genes: KJGGLKMO_00140

21. Pseudouridine kinase (PSURIK)
   ATP + Pseudouridine -> ADP + H+ + Pseudouridine 5 phosphate  (cytosol)
   Genes: KJGGLKMO_01415

22. YUMP synthetase (YUMPS)
   Alpha-D-Ribose 5-phosphate + Uracil <-> H2O + Pseudouridine 5 phosphate  (cytosol)
   Genes: KJGGLKMO_01414 or KJGGLKMO_02169 or KJGGLKMO_04092 or (KJGGLKMO_01558 and KJGGLKMO_04092) or (KJGGLKMO_00058 and KJGGLKMO_01441 and KJGGLKMO_04222)

23. Adenylosuccinate synthase (ADSS), EC 6.3.4.4
   L-Aspartate + GTP + IMP -> N6-(1,2-Dicarboxyethyl)-AMP + GDP + 2 H+ + Phosphate  (cytosol)
   Genes: KJGGLKMO_03785

24. Guanylate kinase  GMPdATP (GK2), EC 2.7.4.8
   DATP + GMP <-> DADP + GDP  (cytosol)

25. GMP reductase (GMPR), EC 1.7.1.7
   GMP + 2 H+ + NADPH -> IMP + NADP+ + Ammonium  (cytosol)
   Genes: KJGGLKMO_03468

26. IMP dehydrogenase (IMPD), EC 1.1.1.205
   H2O + IMP + NAD+ -> H+ + NADH + Xanthosine 5'-phosphate  (cytosol)
   Genes: KJGGLKMO_03949

27. GMP synthase (GMPS), EC 6.3.5.2
   ATP + Ammonium + Xanthosine 5'-phosphate -> AMP + GMP + 2 H+ + Diphosphate  (cytosol)
   Genes: KJGGLKMO_03878 or KJGGLKMO_03948

28. GMP synthase (GMPS2), EC 6.3.5.2
   ATP + L-Glutamine + H2O + Xanthosine 5'-phosphate -> AMP + L-Glutamate + GMP + 2 H+ + Diphosphate  (cytosol)
   Genes: KJGGLKMO_03878 or KJGGLKMO_03948